One subsystem of NT5024 (franciscozorrilla/melanie_screen_GEMs), a genome-scale metabolic model of an organism or community that the file does not name: 14 reactions and 19 genes.
The model file names no subsystems; reactions are grouped by the subsystem or pathway that their identifiers have in BiGG, VMH, KEGG or MetaCyc, so a group may be only a fragment of its pathway.

- 2 Fe3+ [extracellular space] + Ubiquinol [cytosol] → 2 Fe2+ [extracellular space] + 2 H+ [extracellular space] + Ubiquinone [cytosol]. Quinon:iron(III) oxidoreductase, no gene assigned.
- 2 Flavodoxin reduced + H+ + NADH + 2 NADP+ ⇌ 2 Flavodoxin semi oxidized + NAD+ + 2 NADPH in the cytosol. Flavodoxin : nadp reductase, encoded by NZ_CP089331_1_788 and NZ_CP089331_1_789.
- FADH2 + Ubiquinone → FAD + Ubiquinol in the cytosol. Succinate dehydrogenase cytochrome b, encoded by NZ_CP089331_1_435.
- 4 H+ [cytosol] + 0.5 O2 [cytosol] + 2 Ferrocytochrome C [cytosol] → H2O [cytosol] + 2 H+ [periplasm] + 2 Ferricytochrome c [cytosol]. Cytochrome-c oxidase (2 protons translocated) periplasm (EC 1.9.3.1), no gene assigned.
- H+ [cytosol] + Menaquinol 8 [cytosol] + 2 Ferricytochrome c [cytosol] → Menaquinone 8 [cytosol] + 3 H+ [periplasm] + 2 Ferrocytochrome C [cytosol]. Menaquinone cytochrome oxidoreductase (periplasmic) 3 proton translocated / 2e-, encoded by NZ_CP089331_1_1717 and NZ_CP089331_1_2670.
- FADH2 + Menaquinone 8 → FAD + Menaquinol 8 in the cytosol. Menaquinone:FAD oxidoreductase, encoded by NZ_CP089331_1_1685 or NZ_CP089331_1_2608 or NZ_CP089331_1_2609 or (NZ_CP089331_1_1686 and NZ_CP089331_1_2971).
- 3 H+ [cytosol] + Menaquinone 8 [cytosol] + Formate [periplasm] → Menaquinol 8 [cytosol] + CO2 [periplasm] + 2 H+ [periplasm]. Formate Dehydrogenase (menaquinone-8) (periplasm) 2 protons (EC 1.2.2.1), encoded by NZ_CP089331_1_1567 and NZ_CP089331_1_1716 and NZ_CP089331_1_2672.
- 2 H+ [cytosol] + H2 [cytosol] + Menaquinone 8 [cytosol] → Menaquinol 8 [cytosol] + 2 H+ [extracellular space]. Hydrogenase (menaquinone8: 2 protons), encoded by NZ_CP089331_1_1191 or NZ_CP089331_1_135 or (NZ_CP089331_1_1191 and NZ_CP089331_1_1192).
- H+ + NADH + 2 NADP+ + Ferredoxin (reduced form 4:2) → NAD+ + 2 NADPH + Ferredoxin (oxidized form 4:2) in the cytosol. Ferredoxin : nadp reductase, encoded by NZ_CP089331_1_788 and NZ_CP089331_1_789.
- 2 H2 + NADP+ + Ferredoxin (oxidized form 4:2) ⇌ 3 H+ + NADPH + Ferredoxin (reduced form 4:2) in the cytosol. Ferredoxin NADPH linked hydrogenase, encoded by NZ_CP089331_1_2718.
- 3 H+ + NADH + Ferredoxin (reduced form 4:2) → 2 H2 + NAD+ + Ferredoxin (oxidized form 4:2) in the cytosol. Ferredoxin NADH linked hydrogenase, encoded by NZ_CP089331_1_2718.
- FADH2 + 2 NAD+ + Ferredoxin (reduced form 4:2) ⇌ FAD + 2 NADH + Ferredoxin (oxidized form 4:2) in the cytosol. NAD:FAD oxidoreductase, encoded by NZ_CP089331_1_1685 or NZ_CP089331_1_2608 or NZ_CP089331_1_2609 or (NZ_CP089331_1_1686 and NZ_CP089331_1_2971).
- NADH + 2 Rubredoxin oxidized → H+ + NAD+ + 2 Rubredoxin reduced in the cytosol. Rubredoxin oxidoreductase, encoded by NZ_CP089331_1_1052.
- 4 H+ + O2 + 4 Rubredoxin reduced → 2 H2O + 4 Rubredoxin oxidized in the cytosol. Rubredoxin oxygen reductase, encoded by NZ_CP089331_1_2286 or (NZ_CP089331_1_1052 and NZ_CP089331_1_2286).

Genes: NZ_CP089331_1_1717, NZ_CP089331_1_2670, NZ_CP089331_1_1685, NZ_CP089331_1_2608, NZ_CP089331_1_2609, NZ_CP089331_1_1686, NZ_CP089331_1_2971, NZ_CP089331_1_1567, NZ_CP089331_1_1716, NZ_CP089331_1_2672, NZ_CP089331_1_788, NZ_CP089331_1_789, NZ_CP089331_1_1191, NZ_CP089331_1_135, NZ_CP089331_1_1192, NZ_CP089331_1_2718, NZ_CP089331_1_1052, NZ_CP089331_1_2286, NZ_CP089331_1_435

Subsystem: Energy Metabolism